A KEGG organism pathway
Organism: Eikenella corrodens (Prokaryotes > Bacteria > Betaproteobacteria > Eikenella)
The steps and any description are KEGG's general ones. This genome's genes are matched to them by orthology.

Reaction sequence 1
1. ADP => dADP. dADP + Thioredoxin disulfide + H2O <=> Thioredoxin + ADP (R02017, EC 1.17.4.1). Catalysed by ribonucleoside-diphosphate reductase alpha chain: nrdA (SAMEA4412678_2111); ribonucleoside-diphosphate reductase beta chain: nrdB (SAMEA4412678_2113).
2. dADP <=> dATP. ATP + dADP <=> ADP + dATP (R01137, EC 2.7.4.6). Catalysed by nucleoside-diphosphate kinase: ndk (SAMEA4412678_0916).
3. New starting compound: GDP => dGDP. dGDP + Thioredoxin disulfide + H2O <=> GDP + Thioredoxin (R02019, EC 1.17.4.1). Catalysed by ribonucleoside-diphosphate reductase alpha chain: nrdA; ribonucleoside-diphosphate reductase beta chain: nrdB.
4. dGDP <=> dGTP. ATP + dGDP <=> ADP + dGTP (R01857, EC 2.7.4.6). Catalysed by nucleoside-diphosphate kinase: ndk.
5. New starting compound: CDP => dCDP. dCDP + Thioredoxin disulfide + H2O <=> Thioredoxin + CDP (R02024, EC 1.17.4.1). Catalysed by ribonucleoside-diphosphate reductase alpha chain: nrdA; ribonucleoside-diphosphate reductase beta chain: nrdB.
6. dCDP <=> dCTP. ATP + dCDP <=> ADP + dCTP (R02326, EC 2.7.4.6). Catalysed by nucleoside-diphosphate kinase: ndk.
7. New starting compound: UDP <=> dUDP. dUDP + Thioredoxin disulfide + H2O <=> Thioredoxin + UDP (R02018, EC 1.17.4.1). Catalysed by ribonucleoside-diphosphate reductase alpha chain: nrdA; ribonucleoside-diphosphate reductase beta chain: nrdB.
8. dUDP <=> dUTP. ATP + dUDP <=> ADP + dUTP (R02331, EC 2.7.4.6). Catalysed by nucleoside-diphosphate kinase: ndk.

Reaction sequence 2
1. UDP <=> dUDP. Reaction R02018 (nrdA, nrdB), as in step 7 of reaction sequence 1.
2. dUDP <=> dUTP. Reaction R02331 (ndk), as in step 8 of reaction sequence 1.
3. dUTP => dUMP. dUTP + H2O <=> dUMP + Diphosphate (R02100, EC 3.6.1.23). Catalysed by dUTP diphosphatase: dut (SAMEA4412678_1741).
4. dUMP => dTMP. dUMP + 5,10-Methylenetetrahydrofolate <=> Dihydrofolate + dTMP (R02101, EC 2.1.1.45). Catalysed by thymidylate synthase: thyA (SAMEA4412678_0740).
5. dTMP => dTDP. ATP + dTMP <=> ADP + dTDP (R02094, EC 2.7.4.9). Catalysed by dTMP kinase: tmk (SAMEA4412678_0005).
6. dTDP <=> dTTP. ATP + dTDP <=> ADP + dTTP (R02093, EC 2.7.4.6). Catalysed by nucleoside-diphosphate kinase: ndk.

Reaction sequence 3
1. IMP => Xanthosine 5'-phosphate. IMP + NAD+ + H2O <=> Xanthosine 5'-phosphate + NADH + H+ (R01130, EC 1.1.1.205). Catalysed by IMP dehydrogenase: guaB (SAMEA4412678_1738).
2. Xanthosine 5'-phosphate => GMP. ATP + Xanthosine 5'-phosphate + Ammonia <=> AMP + Diphosphate + GMP (R01230, EC 6.3.5.2). Catalysed by GMP synthase (glutamine-hydrolysing): guaA (SAMEA4412678_0574). Alternatively: ATP + Xanthosine 5'-phosphate + L-Glutamine + H2O <=> AMP + Diphosphate + GMP + L-Glutamate (R01231, EC 6.3.5.2). Catalysed by GMP synthase (glutamine-hydrolysing): guaA.
3. GMP <=> GDP. ATP + GMP <=> ADP + GDP (R00332, EC 2.7.4.8). Catalysed by guanylate kinase: gmk (SAMEA4412678_0634).
4. GDP <=> GTP. ATP + GDP <=> ADP + GTP (R00330, EC 2.7.4.6). Catalysed by nucleoside-diphosphate kinase: ndk.

Reaction sequence 4
1. UMP <=> UDP. ATP + UMP <=> ADP + UDP (R00158, EC 2.7.4.22). Catalysed by uridylate kinase: pyrH (SAMEA4412678_0192).
2. UDP <=> UTP. ATP + UDP <=> ADP + UTP (R00156, EC 2.7.4.6). Catalysed by nucleoside-diphosphate kinase: ndk.
3. UTP => CTP. ATP + UTP + Ammonia <=> ADP + Orthophosphate + CTP (R00571, EC 6.3.4.2). Catalysed by CTP synthase: pyrG (SAMEA4412678_0633). Alternatively: ATP + UTP + L-Glutamine + H2O <=> ADP + Orthophosphate + CTP + L-Glutamate (R00573, EC 6.3.4.2). Catalysed by CTP synthase: pyrG.
4. CTP <=> CDP. ATP + CDP <=> ADP + CTP (R00570, EC 2.7.4.6). Catalysed by nucleoside-diphosphate kinase: ndk.

Reaction sequence 5
1. IMP => N6-(1,2-Dicarboxyethyl)-AMP. GTP + IMP + L-Aspartate <=> GDP + Orthophosphate + N6-(1,2-Dicarboxyethyl)-AMP (R01135, EC 6.3.4.4). Catalysed by adenylosuccinate synthase: purA (SAMEA4412678_0689).
2. N6-(1,2-Dicarboxyethyl)-AMP => AMP. N6-(1,2-Dicarboxyethyl)-AMP <=> Fumarate + AMP (R01083, EC 4.3.2.2). Catalysed by adenylosuccinate lyase: purB (SAMEA4412678_0901).
3. AMP <=> ADP. ATP + AMP <=> 2 ADP (R00127, EC 2.7.4.3). Catalysed by adenylate kinase: adk (SAMEA4412678_1985).
4. ADP <=> ATP. ATP + NDP <=> ADP + Nucleoside triphosphate (R00331, EC 2.7.4.6). Catalysed by nucleoside-diphosphate kinase: ndk.

Reaction sequence 6 (genes listed for only part of it)
1. AMP => IMP. Reaction R00181. No gene is listed for this step.
2. IMP => Inosine. IMP + H2O <=> Inosine + Orthophosphate (R01126, EC 3.1.3.5). Catalysed by 5'-nucleotidase: SAMEA4412678_1310; 5'/3'-nucleotidase: surE (SAMEA4412678_1028).
3. From the substrate of step 1: AMP => Adenosine. AMP + H2O <=> Adenosine + Orthophosphate (R00183, EC 3.1.3.5). Catalysed by 5'-nucleotidase: SAMEA4412678_1310; 5'/3'-nucleotidase: surE.
4. Adenosine => Inosine. Adenosine + H2O <=> Inosine + Ammonia (R01560, EC 3.5.4.4). Catalysed by purine-nucleoside/S-methyl-5'-thioadenosine phosphorylase / adenosine deaminase: yfiH (SAMEA4412678_1983).
5. Inosine <=> Hypoxanthine. Inosine + Orthophosphate <=> Hypoxanthine + alpha-D-Ribose 1-phosphate (R01863, EC 2.4.2.1). Catalysed by purine-nucleoside/S-methyl-5'-thioadenosine phosphorylase / adenosine deaminase: yfiH.
6. Hypoxanthine => Xanthine. Reaction R01768 or R01769. No gene is listed for this step.
7. Xanthine => Urate. Reaction R02103 or R02107. No gene is listed for this step.

Reaction sequence 7 (genes listed for only part of it)
1. GMP => Guanosine. GMP + H2O <=> Guanosine + Orthophosphate (R01227, EC 3.1.3.5). Catalysed by 5'-nucleotidase: SAMEA4412678_1310; 5'/3'-nucleotidase: surE.
2. Guanosine <=> Guanine. Guanosine + Orthophosphate <=> Guanine + alpha-D-Ribose 1-phosphate (R02147, EC 2.4.2.1). Catalysed by purine-nucleoside/S-methyl-5'-thioadenosine phosphorylase / adenosine deaminase: yfiH.
3. Guanine => Xanthine. Reaction R01676. No gene is listed for this step.
4. Xanthine => Urate. Reaction R02103 or R02107. No gene is listed for this step.

Further reactions
Adenine <=> AMP. AMP + Diphosphate <=> Adenine + 5-Phospho-alpha-D-ribose 1-diphosphate (R00190, EC 2.4.2.7). Catalysed by adenine phosphoribosyltransferase: apt (SAMEA4412678_0415).
Hypoxanthine => IMP. IMP + Diphosphate <=> Hypoxanthine + 5-Phospho-alpha-D-ribose 1-diphosphate (R01132, EC 2.4.2.8). Catalysed by hypoxanthine phosphoribosyltransferase: hpt (SAMEA4412678_1379).
dGTP => Deoxyguanosine. dGTP + H2O <=> Deoxyguanosine + Triphosphate (R01856, EC 3.1.5.1). Catalysed by dGTPase: dgt (SAMEA4412678_1399).
dGMP => Deoxyguanosine. dGMP + H2O <=> Deoxyguanosine + Orthophosphate (R01968, EC 3.1.3.5). Catalysed by 5'-nucleotidase: SAMEA4412678_1310; 5'/3'-nucleotidase: surE.
Guanine => GMP. GMP + Diphosphate <=> Guanine + 5-Phospho-alpha-D-ribose 1-diphosphate (R01229, EC 2.4.2.8). Catalysed by hypoxanthine phosphoribosyltransferase: hpt.
dGMP <=> dGDP. ATP + dGMP <=> ADP + dGDP (R02090, EC 2.7.4.8). Catalysed by guanylate kinase: gmk.
Uracil => UMP. UMP + Diphosphate <=> Uracil + 5-Phospho-alpha-D-ribose 1-diphosphate (R00966, EC 2.4.2.9). Catalysed by uracil phosphoribosyltransferase: upp (SAMEA4412678_2092).
UMP => Uridine. UMP + H2O <=> Uridine + Orthophosphate (R00963, EC 3.1.3.5). Catalysed by 5'-nucleotidase: SAMEA4412678_1310; 5'/3'-nucleotidase: surE.
CMP => Cytidine. CMP + H2O <=> Cytidine + Orthophosphate (R00511, EC 3.1.3.5). Catalysed by 5'-nucleotidase: SAMEA4412678_1310; 5'/3'-nucleotidase: surE.
CMP <=> CDP. ATP + CMP <=> ADP + CDP (R00512, EC 2.7.4.25). Catalysed by CMP/dCMP kinase: cmk (SAMEA4412678_0564).
dUMP => dUDP. ATP + dUMP <=> ADP + dUDP (R02098, EC 2.7.4.9). Catalysed by dTMP kinase: tmk.
dUMP => Deoxyuridine. dUMP + H2O <=> Deoxyuridine + Orthophosphate (R02102, EC 3.1.3.5). Catalysed by 5'-nucleotidase: SAMEA4412678_1310; 5'/3'-nucleotidase: surE.
dCMP => Deoxycytidine. dCMP + H2O <=> Deoxycytidine + Orthophosphate (R01664, EC 3.1.3.5). Catalysed by 5'-nucleotidase: SAMEA4412678_1310; 5'/3'-nucleotidase: surE.
dCMP <=> dCDP. ATP + dCMP <=> ADP + dCDP (R01665, EC 2.7.4.25). Catalysed by CMP/dCMP kinase: cmk.
dCTP => dUTP. dCTP + H2O <=> dUTP + Ammonia (R02325, EC 3.5.4.13). Catalysed by dCTP deaminase: dcd (SAMEA4412678_1240).
dTMP => Thymidine. dTMP + H2O <=> Thymidine + Orthophosphate (R01569, EC 3.1.3.5). Catalysed by 5'-nucleotidase: SAMEA4412678_1310; 5'/3'-nucleotidase: surE.
dTTP => dTMP. dTTP + H2O <=> dTMP + Diphosphate (R11323, EC 3.6.1.-). Catalysed by nucleoside triphosphate pyrophosphatase: yhdE (SAMEA4412678_1145).
Adenosine <=> Adenine. Adenosine + Orthophosphate <=> Adenine + alpha-D-Ribose 1-phosphate (R01561, EC 2.4.2.1). Catalysed by purine-nucleoside/S-methyl-5'-thioadenosine phosphorylase / adenosine deaminase: yfiH.
Xanthine => Xanthosine 5'-phosphate. Xanthosine 5'-phosphate + Diphosphate <=> Xanthine + 5-Phospho-alpha-D-ribose 1-diphosphate (R02142, EC 2.4.2.8). Catalysed by hypoxanthine phosphoribosyltransferase: hpt.
Xanthosine 5'-phosphate => Xanthosine. Xanthosine 5'-phosphate + H2O <=> Xanthosine + Orthophosphate (R02719, EC 3.1.3.5). Catalysed by 5'-nucleotidase: SAMEA4412678_1310; 5'/3'-nucleotidase: surE.
ATP => dATP. ATP + Formate <=> dATP + CO2 + H2O (R11634, EC 1.1.98.6). Catalysed by ribonucleoside-triphosphate reductase (formate): SAMEA4412678_0725.
GTP => dGTP. GTP + Formate <=> dGTP + CO2 + H2O (R11633, EC 1.1.98.6). Catalysed by ribonucleoside-triphosphate reductase (formate): SAMEA4412678_0725.
UTP => UMP. UTP + H2O <=> UMP + Diphosphate (R00662, EC 3.6.1.-). Catalysed by nucleoside triphosphate pyrophosphatase: yhdE.
UTP => dUTP. UTP + Formate <=> dUTP + CO2 + H2O (R11635, EC 1.1.98.6). Catalysed by ribonucleoside-triphosphate reductase (formate): SAMEA4412678_0725.
CTP => CMP. CTP + H2O <=> CMP + Diphosphate (R00515, EC 3.6.1.-). Catalysed by nucleoside triphosphate pyrophosphatase: yhdE.
CTP => dCTP. CTP + Formate <=> dCTP + CO2 + H2O (R11636, EC 1.1.98.6). Catalysed by ribonucleoside-triphosphate reductase (formate): SAMEA4412678_0725.
XTP => Xanthosine 5'-phosphate. XTP + H2O <=> Xanthosine 5'-phosphate + Diphosphate (R02720, EC 3.6.1.66). Catalysed by XTP/dITP diphosphohydrolase: SAMEA4412678_1993.
dIDP <=> dITP. ATP + dIDP <=> ADP + dITP (R03530, EC 2.7.4.6). Catalysed by nucleoside-diphosphate kinase: ndk.
dITP => 2'-Deoxyinosine 5'-phosphate. dITP + H2O <=> 2'-Deoxyinosine 5'-phosphate + Diphosphate (R03531, EC 3.6.1.66). Catalysed by XTP/dITP diphosphohydrolase: SAMEA4412678_1993.
2'-Deoxyinosine 5'-phosphate => Deoxyinosine. 2'-Deoxyinosine 5'-phosphate + H2O <=> Deoxyinosine + Orthophosphate (R12958, EC 3.1.3.5). Catalysed by 5'-nucleotidase: SAMEA4412678_1310; 5'/3'-nucleotidase: surE.
IDP <=> ITP. ATP + IDP <=> ADP + ITP (R00722, EC 2.7.4.6). Catalysed by nucleoside-diphosphate kinase: ndk.
dAMP <=> dADP. ATP + dAMP <=> ADP + dADP (R01547, EC 2.7.4.3). Catalysed by adenylate kinase: adk.
dAMP => Deoxyadenosine. dAMP + H2O <=> Deoxyadenosine + Orthophosphate (R02088, EC 3.1.3.5). Catalysed by 5'-nucleotidase: SAMEA4412678_1310; 5'/3'-nucleotidase: surE.

Name of this pathway: Nucleotide metabolism - Eikenella corrodens
KEGG pathway ecor01232
Class: Pathway map

Modules complete in this genome
Adenine ribonucleotide biosynthesis, IMP => ADP,ATP (M00049)
Guanine ribonucleotide biosynthesis, IMP => GDP,GTP (M00050)
Pyrimidine ribonucleotide biosynthesis, UMP => UDP/UTP,CDP/CTP (M00052)
Deoxyribonucleotide biosynthesis, ADP/GDP/CDP/UDP => dATP/dGTP/dCTP/dUTP (M00053)
Pyrimidine deoxyribonucleotide biosynthesis, UDP => dTTP (M00938)
